Mada106 (Talon-Jost/SynCom): resorcinol degradation
Organism: an organism or community that the file does not name
3 reactions and 6 genes.

reaction | equation | compartment | EC | gene rule | PMID
rxn02141_c0: 3-oxoadipate:NAD+ oxidoreductase | H+ + NADH + Maleylacetate => NAD + 3-Oxoadipate | cytosol | 1.3.1.32 | gnl_DSMZ_unitig_0_quiver_consensus_1021417_1022877 or gnl_DSMZ_unitig_0_quiver_consensus_1032980_1034398 or gnl_DSMZ_unitig_0_quiver_consensus_1567961_1566486 or gnl_DSMZ_unitig_0_quiver_consensus_2459018_2457528 or gnl_DSMZ_unitig_0_quiver_consensus_2879809_2881311 or gnl_DSMZ_unitig_0_quiver_consensus_3071914_3070475 | -
rxn02142_c0: 3-oxoadipate:NADP+ oxidoreductase | H+ + NADPH + Maleylacetate => NADP + 3-Oxoadipate | cytosol | 1.3.1.32 | gnl_DSMZ_unitig_0_quiver_consensus_1021417_1022877 or gnl_DSMZ_unitig_0_quiver_consensus_1032980_1034398 or gnl_DSMZ_unitig_0_quiver_consensus_1567961_1566486 or gnl_DSMZ_unitig_0_quiver_consensus_2459018_2457528 or gnl_DSMZ_unitig_0_quiver_consensus_2879809_2881311 or gnl_DSMZ_unitig_0_quiver_consensus_3071914_3070475 | -
rxn16086_c0: maleylacetate reductase | H+ + NADH + 5-Methylmaleylacetate => NAD + 2-Methyl-3-oxoadipate | cytosol | 1.3.1.32 | gnl_DSMZ_unitig_0_quiver_consensus_1021417_1022877 or gnl_DSMZ_unitig_0_quiver_consensus_1032980_1034398 or gnl_DSMZ_unitig_0_quiver_consensus_1567961_1566486 or gnl_DSMZ_unitig_0_quiver_consensus_2459018_2457528 or gnl_DSMZ_unitig_0_quiver_consensus_2879809_2881311 or gnl_DSMZ_unitig_0_quiver_consensus_3071914_3070475 | -

Genes: gnl_DSMZ_unitig_0_quiver_consensus_1021417_1022877, gnl_DSMZ_unitig_0_quiver_consensus_1032980_1034398, gnl_DSMZ_unitig_0_quiver_consensus_1567961_1566486, gnl_DSMZ_unitig_0_quiver_consensus_2459018_2457528, gnl_DSMZ_unitig_0_quiver_consensus_2879809_2881311, gnl_DSMZ_unitig_0_quiver_consensus_3071914_3070475